Reactions with no subsystem in an organism or community that the file does not name
Subsystem of B. adolescentis H1 (complicatedZ/CGP), a genome-scale metabolic model of an organism or community that the file does not name. It holds 160 reactions and 160 genes.

reaction | equation | compartment | EC | gene rule | PMID
FACOAL160(ISO) | ATP + CoA + fa6 → PPi + AMP + fa6coa | cytosol | 6.2.1.3 | AAJKHIPM_00239 or AAJKHIPM_00244 or AAJKHIPM_01683 or AAJKHIPM_00301 | -
aminopeptidase | H2O + gly-asp-L ⇌ Glycine + L-Aspartate | cytosol | 3.4.13.18 | AAJKHIPM_01504 or AAJKHIPM_01504 or AAJKHIPM_01778 or AAJKHIPM_00674 | -
Gly-Phe aminopeptidase | H2O + Gly-Phe ⇌ Glycine + L-Phenylalanine | cytosol | 3.4.11.2 | AAJKHIPM_01504 or AAJKHIPM_01504 or AAJKHIPM_01778 or AAJKHIPM_00674 | -
aminopeptidase | H2O + L-alanylglycine ⇌ Glycine + L-Alanine | cytosol | 3.4.13.18 | AAJKHIPM_01504 or AAJKHIPM_01504 or AAJKHIPM_01778 or AAJKHIPM_00674 | -
Gly-Try aminopeptidase | H2O + Gly-Tyr ⇌ Glycine + L-Tyrosine | cytosol | 3.4.11.2 | AAJKHIPM_01504 or AAJKHIPM_01504 or AAJKHIPM_01778 or AAJKHIPM_00674 | -
aminopeptidase | H2O + Gly-Gln ⇌ Glycine + L-Glutamine | cytosol | 3.4.13.18 | AAJKHIPM_01504 or AAJKHIPM_01504 or AAJKHIPM_01778 or AAJKHIPM_00674 | -
Gly-Cys aminopeptidase | H2O + Gly-Cys ⇌ Glycine + L-Cysteine | cytosol | 3.4.11.2 | AAJKHIPM_01504 or AAJKHIPM_01504 or AAJKHIPM_01778 or AAJKHIPM_00674 | -
methionyl aminopeptidase | H2O + gly-glu-L ⇌ L-Glutamate + Glycine | cytosol | - | AAJKHIPM_01504 or AAJKHIPM_01504 or AAJKHIPM_01778 or AAJKHIPM_00674 | -
10-Formyltetrahydrofolate:L-glutamate ligase (ADP-forming) | ATP + L-Glutamate + 10-Formyltetrahydrofolate → ADP + Phosphate + H+ + 10-Formyl-THF-L-glutamate | cytosol | 6.3.2.12, 6.3.2.17 | AAJKHIPM_01391 and AAJKHIPM_01391 | -
methionyl aminopeptidase | H2O + ala-L-glu-L ⇌ L-Glutamate + L-Alanine | cytosol | - | AAJKHIPM_01504 or AAJKHIPM_01504 or AAJKHIPM_01778 or AAJKHIPM_00674 | -
Protein synthesis (B. subtilis) | 0.493258 L-Glutamate + 0.773571 Glycine + 0.505647 L-Alanine + 0.611733 L-Lysine + 0.280313 L-Aspartate + 0.365491 L-Arginine + 0.493258 L-Glutamine + 0.409629 L-Serine + 0.214494 L-Methionine + 0.102988 L-Tryptophan + 0.332968 L-Phenylalanine + 0.209848 L-Tyrosine + 0.107634 L-Cysteine + 0.656645 L-Leucine + 0.154869 L-Histidine + 0.304318 L-Proline + 0.280313 L-Asparagine + 0.581533 L-Valine + 0.353101 L-Threonine + 0.511068 L-Isoleucine ⇌ Protein + 7.74268 H2O | cytosol | - | (AAJKHIPM_00547 and AAJKHIPM_00768 and AAJKHIPM_01801 and AAJKHIPM_01597 and AAJKHIPM_00944 and AAJKHIPM_00868 and AAJKHIPM_00823 and AAJKHIPM_00912 and AAJKHIPM_00808 and AAJKHIPM_00810 and AAJKHIPM_00237 and AAJKHIPM_00813 and AAJKHIPM_01377 and AAJKHIPM_00218 and AAJKHIPM_00802 and AAJKHIPM_00837 and AAJKHIPM_00546 and AAJKHIPM_00819 and AAJKHIPM_00932 and AAJKHIPM_01378 and AAJKHIPM_00822 and AAJKHIPM_00827 and AAJKHIPM_01616 and AAJKHIPM_00838 and AAJKHIPM_00826 and AAJKHIPM_01625 and AAJKHIPM_01209 and AAJKHIPM_01674 and AAJKHIPM_00816 and AAJKHIPM_01617 and AAJKHIPM_01158 and AAJKHIPM_01598 and AAJKHIPM_01138 and AAJKHIPM_00824 and AAJKHIPM_01615 and AAJKHIPM_00814 and AAJKHIPM_01522 and AAJKHIPM_00807 and AAJKHIPM_00921 and AAJKHIPM_00825 and AAJKHIPM_00025 and AAJKHIPM_00854 and AAJKHIPM_00326 and AAJKHIPM_00820 and AAJKHIPM_00578 and AAJKHIPM_00277 and AAJKHIPM_00817 and AAJKHIPM_00947 and AAJKHIPM_00904 and AAJKHIPM_00811 and AAJKHIPM_00812 and AAJKHIPM_01595 and AAJKHIPM_00803 and AAJKHIPM_00592 and AAJKHIPM_01223 and AAJKHIPM_00893 and AAJKHIPM_00809 and AAJKHIPM_00799 and AAJKHIPM_00330 and AAJKHIPM_00983 and AAJKHIPM_00695 and AAJKHIPM_00954 and AAJKHIPM_00593 and AAJKHIPM_01224 and AAJKHIPM_00801 and AAJKHIPM_00821 and AAJKHIPM_00777 and AAJKHIPM_00818 and AAJKHIPM_00913 and AAJKHIPM_00815) or AAJKHIPM_00867 or AAJKHIPM_00280 or AAJKHIPM_00905 | -
GramPositiveBiomass | 0.026 DNA + 0.5284 Protein + 0.0655 mRNA + 0.00719123 CoA + 0.00719123 ACP + 0.00719123 NAD + 0.00719123 NADP + 0.00719123 K+ + 0.00719123 Mg + 0.00719123 fe3 + 0.00719123 Ca2+ + 0.00719123 Cl- + 0.00719123 Co2+ + 0.00719123 Cu2+ + 0.00719123 FAD + 0.00719123 Fe2+ + 0.00719123 Mn2+ + 0.00719123 Sulfate + 0.00719123 Zn2+ + 0.00719123 Pyridoxal phosphate + 0.00719123 Riboflavin + 0.00719123 S-Adenosyl-L-methionine + 0.00719123 10-Formyltetrahydrofolate + 0.00719123 Tetrahydrofolate + 0.00719123 5-Methyltetrahydrofolate + 0.00719123 GSH + 0.00719123 Heme + 0.00719123 Siroheme + 0.00719123 Spermidine + 0.00719123 Putrescine + 0.00719123 TPP + 0.00719123 Ubiquinone-8 + 0.00719123 2-Demethylmenaquinone 8 + 0.00719123 Menaquinone 8 + 0.00719123 Calomide + 0.00719123 BIOT + 0.00719123 UDP-N-acetylglucosamine + 0.00719123 FMN + 0.0250821 Stearoylcardiolipin (B. subtilis) + 0.0250821 Phosphatidylglycerol dioctadecanoyl + 0.0250821 phosphatidylethanolamine dioctadecanoyl + 0.00309376 Stearoyllipoteichoic acid (n=24), linked, unsubstituted + 0.00309376 Stearoyllipoteichoic acid (n=24), linked, glucose substituted + 0.00309376 Stearoyllipoteichoic acid (n=24), linked, N-acetyl-D-glucosamine + 0.00309376 Stearoyllipoteichoic acid (n=24), linked, D-alanine substituted + 0.00309376 glycerol teichoic acid (n=45), linked, unsubstituted + 0.00309376 glycerol teichoic acid (n=45), linked, D-ala substituted + 0.00309376 glycerol teichoic acid (n=45), linked, glucose substituted + 0.00309376 tcam + 0.00309376 Bactoprenyl diphosphate + 0.00309376 Peptidoglycan polymer (n subunits) + 41.257 ATP + 41.257 H+ → 0.00719123 apo-ACP + 41.2498 Phosphate + 0.00719123 Dimethylbenzimidazole + 0.00719123 Cobinamide + 0.012375 Peptidoglycan polymer (n-1 subunits) + 41.257 H2O + 41.257 ADP + Biomass | cytosol | - | - | -
Teichoic acid (glucose substituted) export | Prenol-45n teichoic acid-glucose substituted + Peptidoglycan polymer (n-1 subunits) ⇌ H+ + Undecaprenylphosphate + glycerol teichoic acid (n=45), linked, glucose substituted | cytosol | 3.6.3.40 | AAJKHIPM_01343 | -
Teichoic acid (unsubstituted) export | Prenol-45n teichoic acid + Peptidoglycan polymer (n-1 subunits) ⇌ H+ + Undecaprenylphosphate + glycerol teichoic acid (n=45), linked, unsubstituted | cytosol | 3.6.3.40 | AAJKHIPM_01343 | -
Teichoic acid (D-alanine substituted) export | Prenol-45n teichoic acid-alanine substituted + Peptidoglycan polymer (n-1 subunits) ⇌ H+ + Undecaprenylphosphate + glycerol teichoic acid (n=45), linked, D-ala substituted | cytosol | 3.6.3.40 | AAJKHIPM_01343 | -
Peptidoglycan subunit synthesis | Undecaprenyl-diphospho-N-acetylmuramoyl--N-acetylglucosamine-L-ala-D-glu-meso-2-6-diaminopimeloyl-D-ala-D-ala + Peptidoglycan polymer (n-1 subunits) ⇌ Bactoprenyl diphosphate + Peptidoglycan polymer (n subunits) | cytosol | - | AAJKHIPM_01003 or AAJKHIPM_01738 | -
methionyl aminopeptidase | H2O + ala-L-Thr-L ⇌ L-Alanine + L-Threonine | cytosol | - | AAJKHIPM_01504 or AAJKHIPM_01504 or AAJKHIPM_01778 or AAJKHIPM_00674 | -
aminopeptidase | H2O + Ala-Gln ⇌ L-Alanine + L-Glutamine | cytosol | 3.4.13.18 | AAJKHIPM_01504 or AAJKHIPM_01504 or AAJKHIPM_01778 or AAJKHIPM_00674 | -
aminopeptidase | H2O + ala-L-asp-L ⇌ L-Alanine + L-Aspartate | cytosol | 3.4.13.18 | AAJKHIPM_01504 or AAJKHIPM_01504 or AAJKHIPM_01778 or AAJKHIPM_00674 | -
aminopeptidase | H2O + Ala-His ⇌ L-Alanine + L-Histidine | cytosol | 3.4.13.18 | AAJKHIPM_01504 or AAJKHIPM_01504 or AAJKHIPM_01778 or AAJKHIPM_00674 | -
methionyl aminopeptidase | H2O + H+ + met-L-ala-L ⇌ L-Alanine + L-Methionine | cytosol | - | AAJKHIPM_01504 or AAJKHIPM_01504 or AAJKHIPM_01778 or AAJKHIPM_00674 | -
aminopeptidase | H2O + Gly-Met ⇌ Glycine + L-Methionine | cytosol | 3.4.13.18 | AAJKHIPM_01504 or AAJKHIPM_01504 or AAJKHIPM_01778 or AAJKHIPM_00674 | -
Gly-Leu aminopeptidase | H2O + Gly-Leu ⇌ Glycine + L-Leucine | cytosol | 3.4.11.2 | AAJKHIPM_01504 or AAJKHIPM_01504 or AAJKHIPM_01778 or AAJKHIPM_00674 | -
methionyl aminopeptidase | H2O + gly-asn-L ⇌ Glycine + L-Asparagine | cytosol | - | AAJKHIPM_01504 or AAJKHIPM_01504 or AAJKHIPM_01778 or AAJKHIPM_00674 | -
Lysophospholipase L1 (2-acylglycerophosphoethanolamine, n-C16:1) (periplasm) | H2O + 1-Acyl-sn-glycero-3-phosphoethanolamine hexadec-9-enoyl ⇌ H+ + Glycerophosphoethanolamine + hexadecenoate | cytosol | 3.1.1.5 | AAJKHIPM_01117 | -
Lysophospholipase L2 (2-acylglycerophosphoethanolamine, n-C12:0) | H2O + 2-Acyl-sn-glycero-3-phosphoethanolamine dodecanoyl ⇌ H+ + Glycerophosphoethanolamine + ddca | cytosol | 3.1.1.5 | AAJKHIPM_01117 | -
Lysophospholipase L1 (2-acylglycerophosphoethanolamine, n-C18:1) (periplasm) | H2O + L-2-Lysophosphatidylethanolamine ⇌ H+ + Glycerophosphoethanolamine + octadecenoate | cytosol | 3.1.1.5 | AAJKHIPM_01117 | -
Lysophospholipase L2 (2-acylglycerophosphoethanolamine, n-C16:0) | H2O + 2-Acyl-sn-glycero-3-phosphoethanolamine (n-C16:0) ⇌ H+ + Palmitate + Glycerophosphoethanolamine | cytosol | 3.1.1.5 | AAJKHIPM_01117 | -
Lysophospholipase L1 (2-acylglycerophosphotidate, n-C16:0) (periplasm) | H2O + 1-hexadecanoyl-sn-glycerol 3-phosphate ⇌ 2 H+ + Glycerol-3-phosphate + Palmitate | cytosol | 3.1.1.5 | AAJKHIPM_01117 | -
isopentadecanoyl-CDPdiacylglycerol:sn-glycerol-3-phosphate 3-phosphatidyltransferase | Glycerol-3-phosphate + CDP-1,2-diisopentadecanoylglycerol ⇌ CMP + Diisopentadecanoylphosphatidylglycerophosphate | cytosol | 2.7.8.5 | AAJKHIPM_01330 | -
Lysophospholipase L2 (2-acylglycerophosphotidate, n-C12:0) | H2O + 2-dodecanoyl-sn-glycerol 3-phosphate ⇌ 2 H+ + Glycerol-3-phosphate + ddca | cytosol | 3.1.1.5 | AAJKHIPM_01117 | -
Lysophospholipase L1 (2-acylglycerophosphotidate, n-C12:0) (periplasm) | H2O + 1-dodecanoyl-sn-glycerol 3-phosphate ⇌ H+ + Glycerol-3-phosphate + ddca | cytosol | 3.1.1.5 | AAJKHIPM_01117 | -
Lysophospholipase L2 (2-acylglycerophosphotidate, n-C18:1) | H2O + 2-octadec-11-enoyl-sn-glycerol 3-phosphate ⇌ 2 H+ + Glycerol-3-phosphate + octadecenoate | cytosol | 3.1.1.5 | AAJKHIPM_01117 | -
Lysophospholipase L1 (2-acylglycerophosphotidate, n-C18:1) (periplasm) | H2O + 1-octadec-11-enoyl-sn-glycerol 3-phosphate ⇌ 2 H+ + Glycerol-3-phosphate + octadecenoate | cytosol | 3.1.1.5 | AAJKHIPM_01117 | -
anteisopentadecanoyl-CDPdiacylglycerol:sn-glycerol-3-phosphate 3-phosphatidyltransferase | Glycerol-3-phosphate + CDP-1,2-dianteisopentadecanoylglycerol ⇌ CMP + Dianteisopentadecanoylphosphatidylglycerophosphate | cytosol | 2.7.8.5 | AAJKHIPM_01330 | -
Phosphatidylglycerol synthase (n-C16:0) | Glycerol-3-phosphate + CDP-1,2-dihexadecanoylglycerol ⇌ CMP + Phosphatidylglycerophosphate dihexadecanoyl | cytosol | 2.7.8.5 | AAJKHIPM_01330 | -
Phosphatidylglycerol synthase (n-C18:1) | Glycerol-3-phosphate + CDP-1,2-dioctadec-11-enoylglycerol ⇌ CMP + Phosphatidylglycerophosphate dioctadec-11-enoyl | cytosol | 2.7.8.5 | AAJKHIPM_01330 | -
Lysophospholipase L2 (2-acylglycerophosphotidate, n-C18:0) | H2O + 2-octadecanoyl-sn-glycerol 3-phosphate ⇌ 2 H+ + Glycerol-3-phosphate + ocdca | cytosol | 3.1.1.5 | AAJKHIPM_01117 | -
Lysophospholipase L1 (2-acylglycerophosphotidate, n-C18:0) (periplasm) | H2O + 1-octadecanoyl-sn-glycerol 3-phosphate ⇌ H+ + Glycerol-3-phosphate + ocdca | cytosol | 3.1.1.5 | AAJKHIPM_01117 | -
isohexadecanoyl-CDPdiacylglycerol:sn-glycerol-3-phosphate 3-phosphatidyltransferase | Glycerol-3-phosphate + CDP-1,2-diisohexadecanoylglycerol ⇌ CMP + Diisohexadecanoylphosphatidylglycerophosphate | cytosol | 2.7.8.5 | AAJKHIPM_01330 | -
Lysophospholipase L2 (2-acylglycerophosphotidate, n-C16:1) | H2O + 2-hexadec-9-enoyl-sn-glycerol 3-phosphate ⇌ 2 H+ + Glycerol-3-phosphate + hexadecenoate | cytosol | 3.1.1.5 | AAJKHIPM_01117 | -
Phosphatidylglycerol synthase (n-C18:0) | Glycerol-3-phosphate + CDP-1,2-dioctadecanoylglycerol ⇌ CMP + Phosphatidylglycerophosphate dioctadecanoyl | cytosol | 2.7.8.5 | AAJKHIPM_01330 | -
Lysophospholipase L2 (2-acylglycerophosphotidate, n-C16:0) | H2O + 2-hexadecanoyl-sn-glycerol 3-phosphate ⇌ 2 H+ + Glycerol-3-phosphate + Palmitate | cytosol | 3.1.1.5 | AAJKHIPM_01117 | -
Phosphatidylglycerol synthase (n-C14:1) | Glycerol-3-phosphate + CDP-1,2-ditetradec-7-enoylglycerol ⇌ CMP + Phosphatidylglycerophosphate ditetradec-7-enoyl | cytosol | 2.7.8.5 | AAJKHIPM_01330 | -
Lysophospholipase L2 (2-acylglycerophosphotidate, n-C14:0) | H2O + 2-tetradecanoyl-sn-glycerol 3-phosphate ⇌ 2 H+ + Glycerol-3-phosphate + Myristic acid | cytosol | 3.1.1.5 | AAJKHIPM_01117 | -
Glycerophosphodiester phosphodiesterase (Glycerophosphoserine) | H2O + Glycerophosphoserine ⇌ L-Serine + H+ + Glycerol-3-phosphate | cytosol | 3.1.4.46 | AAJKHIPM_01034 | -
L-Serine hydro-lyase (adding homocysteine) | L-Serine + Homocysteine ⇌ H2O + Cystathionine | cytosol | 4.2.1.22 | AAJKHIPM_00640 | -
Cystathionine L-homocysteine-lyase (deaminating) | H2O + Cystathionine → NH3 + Pyruvate + Homocysteine | cytosol | 4.4.1.8 | AAJKHIPM_01501 | -
UTP:pyruvate 2-O-phosphotransferase | Pyruvate + UTP → UDP + Phosphoenolpyruvate + H+ | cytosol | 2.7.1.40 | AAJKHIPM_00410 | -
CTP:pyruvate 2-O-phosphotransferase | Pyruvate + CTP → Phosphoenolpyruvate + H+ + CDP | cytosol | 2.7.1.40 | AAJKHIPM_00410 | -
anteisoheptadecanoyl-CDPdiacylglycerol:sn-glycerol-3-phosphate 3-phosphatidyltransferase | Glycerol-3-phosphate + CDP-1,2-dianteisoheptadecanoylglycerol ⇌ CMP + Dianteisoheptadecanoylphosphatidylglycerophosphate | cytosol | 2.7.8.5 | AAJKHIPM_01330 | -
Phosphatidylglycerol synthase (n-C14:0) | Glycerol-3-phosphate + CDP-1,2-ditetradecanoylglycerol ⇌ CMP + Phosphatidylglycerophosphate ditetradecanoyl | cytosol | 2.7.8.5 | AAJKHIPM_01330 | -
isoheptadecanoyl-CDPdiacylglycerol:sn-glycerol-3-phosphate 3-phosphatidyltransferase | Glycerol-3-phosphate + CDP-1,2-diisoheptadecanoylglycerol ⇌ CMP + Diisoheptadecanoylphosphatidylglycerophosphate | cytosol | 2.7.8.5 | AAJKHIPM_01330 | -
Lysophospholipase L1 (2-acylglycerophosphotidate, n-C16:1) (periplasm) | H2O + 1-hexadec-9-enoyl-sn-glycerol 3-phosphate ⇌ 2 H+ + Glycerol-3-phosphate + hexadecenoate | cytosol | 3.1.1.5 | AAJKHIPM_01117 | -
isotetradecanoyl-CDPdiacylglycerol:sn-glycerol-3-phosphate 3-phosphatidyltransferase | Glycerol-3-phosphate + CDP-1,2-diisotetradecanoylglycerol ⇌ CMP + Diisotetradecanoylphosphatidylglycerophosphate | cytosol | 2.7.8.5 | AAJKHIPM_01330 | -
Lysophospholipase L1 (2-acylglycerophosphotidate, n-C14:0) (periplasm) | H2O + 1-tetradecanoyl-sn-glycerol 3-phosphate ⇌ H+ + Glycerol-3-phosphate + Myristic acid | cytosol | 3.1.1.5 | AAJKHIPM_01117 | -
Phosphatidylglycerol synthase (n-C12:0) | Glycerol-3-phosphate + CDP-1,2-didodecanoylglycerol ⇌ CMP + Phosphatidylglycerophosphate didodecanoyl | cytosol | 2.7.8.5 | AAJKHIPM_01330 | -
Phosphatidylglycerol synthase (n-C16:1) | Glycerol-3-phosphate + CDP-1,2-dihexadec-9-enoylglycerol ⇌ CMP + Phosphatidylglycerophosphate dihexadec-9-enoyl | cytosol | 2.7.8.5 | AAJKHIPM_01330 | -
Lysophospholipase L2 (2-acylglycerophosphoethanolamine, n-C14:0) | H2O + 2-Acyl-sn-glycero-3-phosphoethanolamine tetradecanoyl ⇌ H+ + Glycerophosphoethanolamine + Myristic acid | cytosol | 3.1.1.5 | AAJKHIPM_01117 | -
Lysophospholipase L2 (2-acylglycerophosphoethanolamine, n-C18:1) | H2O + 2-Acyl-sn-glycero-3-phosphoethanolamine octadec-11-enoyl ⇌ H+ + Glycerophosphoethanolamine + octadecenoate | cytosol | 3.1.1.5 | AAJKHIPM_01117 | -
Lysophospholipase L2 (2-acylglycerophosphoethanolamine, n-C18:0) | H2O + 2-Acyl-sn-glycero-3-phosphoethanolamine (n-C18:0) ⇌ H+ + Glycerophosphoethanolamine + ocdca | cytosol | 3.1.1.5 | AAJKHIPM_01117 | -
Lysophospholipase L1 (2-acylglycerophosphoethanolamine, n-C14:0) (periplasm) | H2O + 1-Acyl-sn-glycero-3-phosphoethanolamine tetradecanoyl ⇌ H+ + Glycerophosphoethanolamine + Myristic acid | cytosol | 3.1.1.5 | AAJKHIPM_01117 | -
Lysophospholipase L1 (2-acylglycerophosphoethanolamine, n-C12:0) (periplasm) | H2O + 1-Acyl-sn-glycero-3-phosphoethanolamine dodecanoyl ⇌ H+ + Glycerophosphoethanolamine + ddca | cytosol | 3.1.1.5 | AAJKHIPM_01117 | -
Lysophospholipase L1 (2-acylglycerophosphoethanolamine, n-C16:0) (periplasm) | H2O + 1-Acyl-sn-glycero-3-phosphoethanolamine hexadecanoyl ⇌ H+ + Palmitate + Glycerophosphoethanolamine | cytosol | 3.1.1.5 | AAJKHIPM_01117 | -
Lysophospholipase L1 (2-acylglycerophosphoglycerol, n-C16:0) (periplasm) | H2O + 1-Acyl-sn-glycero-3-phosphoglycerol hexadecanoyl ⇌ H+ + Palmitate + Glycerophosphoglycerol | cytosol | 3.1.1.5 | AAJKHIPM_01117 | -
Lysophospholipase L2 (2-acylglycerophosphoglycerol, n-C16:0) | H2O + 2-Acyl-sn-glycero-3-phosphoglycerol hexadecanoyl ⇌ H+ + Palmitate + Glycerophosphoglycerol | cytosol | 3.1.1.5 | AAJKHIPM_01117 | -
Glycerophosphodiester phosphodiesterase (Glycerophosphoglycerol) | H2O + Glycerophosphoglycerol → H+ + Glycerol-3-phosphate + Glycerol | cytosol | 3.1.4.46 | AAJKHIPM_01034 | -
Lysophospholipase L1 (2-acylglycerophosphoglycerol, n-C16:1) (periplasm) | H2O + 1-Acyl-sn-glycero-3-phosphoglycerol hexadec-9-enoyl ⇌ H+ + Glycerophosphoglycerol + hexadecenoate | cytosol | 3.1.1.5 | AAJKHIPM_01117 | -
Lysophospholipase L2 (2-acylglycerophosphoglycerol, n-C12:0) | H2O + 2-Acyl-sn-glycero-3-phosphoglycerol dodecanoyl ⇌ H+ + ddca + Glycerophosphoglycerol | cytosol | 3.1.1.5 | AAJKHIPM_01117 | -
Lysophospholipase L1 (2-acylglycerophosphoglycerol, n-C12:0) (periplasm) | H2O + 1-Acyl-sn-glycero-3-phosphoglycerol dodecanoyl ⇌ H+ + ddca + Glycerophosphoglycerol | cytosol | 3.1.1.5 | AAJKHIPM_01117 | -
Lysophospholipase L1 (2-acylglycerophosphoglycerol, n-C18:0) (periplasm) | H2O + 1-Acyl-sn-glycero-3-phosphoglycerol octadecanoyl ⇌ H+ + ocdca + Glycerophosphoglycerol | cytosol | 3.1.1.5 | AAJKHIPM_01117 | -
Lysophospholipase L2 (2-acylglycerophosphoglycerol, n-C18:0) | H2O + 2-Acyl-sn-glycero-3-phosphoglycerol octadecanoyl ⇌ H+ + ocdca + Glycerophosphoglycerol | cytosol | 3.1.1.5 | AAJKHIPM_01117 | -
Lysophospholipase L1 (2-acylglycerophosphoglycerol, n-C14:1) (periplasm) | H2O + 1-Acyl-sn-glycero-3-phosphoglycerol tetradec-7-enoyl ⇌ H+ + Glycerophosphoglycerol + tetradecenoate | cytosol | 3.1.1.5 | AAJKHIPM_01117 | -
Lysophospholipase L2 (2-acylglycerophosphoglycerol, n-C14:0) | H2O + 2-Acyl-sn-glycero-3-phosphoglycerol tetradecanoyl ⇌ H+ + Glycerophosphoglycerol + Myristic acid | cytosol | 3.1.1.5 | AAJKHIPM_01117 | -
Lysophospholipase L2 (2-acylglycerophosphoglycerol, n-C18:1) | H2O + 2-Acyl-sn-glycero-3-phosphoglycerol octadec-11-enoyl ⇌ H+ + Glycerophosphoglycerol + octadecenoate | cytosol | 3.1.1.5 | AAJKHIPM_01117 | -
Lysophospholipase L1 (2-acylglycerophosphoglycerol, n-C14:0) (periplasm) | H2O + 1-Acyl-sn-glycero-3-phosphoglycerol tetradecanoyl ⇌ H+ + Glycerophosphoglycerol + Myristic acid | cytosol | 3.1.1.5 | AAJKHIPM_01117 | -
Lysophospholipase L1 (2-acylglycerophosphoglycerol, n-C18:1) (periplasm) | H2O + 1-Acyl-sn-glycero-3-phosphoglycerol octadec-11-enoyl ⇌ H+ + Glycerophosphoglycerol + octadecenoate | cytosol | 3.1.1.5 | AAJKHIPM_01117 | -
Lysophospholipase L2 (2-acylglycerophosphoglycerol, n-C16:1) | H2O + 2-Acyl-sn-glycero-3-phosphoglycerol hexadec-9-enoyl ⇌ H+ + Glycerophosphoglycerol + hexadecenoate | cytosol | 3.1.1.5 | AAJKHIPM_01117 | -
fatty-acid--CoA ligase (hexadecenoate), peroxisomal | ATP + CoA + hexadecenoate → PPi + AMP + Hexadecenoyl-CoA | cytosol | - | AAJKHIPM_00239 or AAJKHIPM_00244 or AAJKHIPM_01683 or AAJKHIPM_00301 | -
Lysophospholipase L2 (2-acylglycerophosphoethanolamine, n-C16:1) | H2O + 2-Acyl-sn-glycero-3-phosphoethanolamine hexadec-9-enoyl ⇌ H+ + Glycerophosphoethanolamine + hexadecenoate | cytosol | 3.1.1.5 | AAJKHIPM_01117 | -
Lysophospholipase L1 (2-acylglycerophosphoethanolamine, n-C14:1) (periplasm) | H2O + 1-Acyl-sn-glycero-3-phosphoethanolamine tetradec-7-enoyl ⇌ H+ + Glycerophosphoethanolamine + tetradecenoate | cytosol | 3.1.1.5 | AAJKHIPM_01117 | -
fatty-acid--CoA ligase (octadecenoate) | ATP + CoA + octadecenoate → PPi + AMP + Octadecenoyl-CoA | cytosol | - | AAJKHIPM_00239 or AAJKHIPM_00244 or AAJKHIPM_01683 or AAJKHIPM_00301 | -
1-tetradecanoyl-sn-glycerol 3-phosphate O-acyltransferase (n-C14:0) | H+ + Myristoyl-ACP + 1-tetradecanoyl-sn-glycerol 3-phosphate → ACP + 1,2-ditetradecanoyl-sn-glycerol 3-phosphate | cytosol | 2.3.1.51 | AAJKHIPM_00973 or AAJKHIPM_01319 | -
CDP-diacylglycerol synthetase (n-C14:0) | CTP + 1,2-ditetradecanoyl-sn-glycerol 3-phosphate → PPi + H+ + CDP-1,2-ditetradecanoylglycerol | cytosol | 2.7.7.41 | AAJKHIPM_00233 | -
isohexadecanoyl-phosphatidate cytidylyltransferase | CTP + 1,2-diisohexadecanoyl-sn-glycerol 3-phosphate → PPi + H+ + CDP-1,2-diisohexadecanoylglycerol | cytosol | 2.7.7.41 | AAJKHIPM_00233 | -
Lactose galactohydrolase | H2O + LACT ⇌ D-Glucose + Galactose | cytosol | 3.2.1.108, 3.2.1.23 | AAJKHIPM_01690 or AAJKHIPM_01546 or AAJKHIPM_01879 or AAJKHIPM_01875 or AAJKHIPM_01800 or AAJKHIPM_01852 or AAJKHIPM_01885 or AAJKHIPM_01691 or AAJKHIPM_00703 | -
Maltodextrin glucosidase (maltopentaose) | H2O + Maltopentaose ⇌ D-Glucose + Maltotetraose | cytosol | - | AAJKHIPM_01872 | -
Maltodextrin glucosidase (maltohexaose) | H2O + Maltohexaose ⇌ D-Glucose + Maltopentaose | cytosol | - | AAJKHIPM_01872 | -
Maltodextrin glucosidase (maltotetraose) | H2O + Maltotetraose ⇌ D-Glucose + Amylotriose | cytosol | - | AAJKHIPM_01841 | -
D-glucose aldose-ketose-isomerase | D-Glucose ⇌ D-Fructose | cytosol | 5.3.1.5 | AAJKHIPM_00719 | -
ATP:D-fructose 6-phosphotransferase | ATP + D-Fructose → ADP + H+ + D-fructose-6-phosphate | cytosol | 2.7.1.1, 2.7.1.4 | AAJKHIPM_01399 | -
D-glucose-6-phosphate aldose-ketose-isomerase | D-glucose-6-phosphate ⇌ D-fructose-6-phosphate | cytosol | 5.3.1.9 | AAJKHIPM_00922 | -
Maltodextrin glucosidase (maltoheptaose) | H2O + Maltoheptaose ⇌ D-Glucose + Maltohexaose | cytosol | - | AAJKHIPM_01841 | -
Amylomaltase (maltohexaose) | Maltose + Maltohexaose ⇌ D-Glucose + Maltoheptaose | cytosol | 2.4.1.25 | AAJKHIPM_00839 or AAJKHIPM_01828 | -
Maltodextrin phosphorylase (maltohexaose) | Phosphate + Maltohexaose ⇌ Glucose-1-phosphate + Maltopentaose | cytosol | - | AAJKHIPM_01135 | -
Maltodextrin phosphorylase (maltopentaose) | Phosphate + Maltopentaose ⇌ Glucose-1-phosphate + Maltotetraose | cytosol | - | AAJKHIPM_01135 | -
1,4-alpha-glucan-branching enzyme | Phosphate + Glycogen ⇌ Glucose-1-phosphate + glycogen(n-1) | cytosol | - | AAJKHIPM_01135 | -
Methyltransferase | S-Adenosyl-L-methionine + Tetrahydropteroyltri-L-glutamate → S-Adenosyl-homocysteine + H+ + 5-Methyltetrahydropteroyltri-L-glutamate | cytosol | 2.1.1.- | AAJKHIPM_00266 | -
CDP-diacylglycerol synthetase (n-C14:1) | CTP + 1,2-ditetradec-7-enoyl-sn-glycerol 3-phosphate → PPi + H+ + CDP-1,2-ditetradec-7-enoylglycerol | cytosol | 2.7.7.41 | AAJKHIPM_00233 | -
dihydroorotic acid (menaquinone-8) | S-Dihydroorotate + Menaquinone 8 → Orotate + Menaquinol 8 | cytosol | 1.3.3.1 | AAJKHIPM_00975 | -
NAD kinase (dTTP) | NAD + TTP → NADP + H+ + dTDP | cytosol | 2.7.1.23 | AAJKHIPM_01203 | -
methionyl aminopeptidase | H2O + gly-pro-L → Glycine + L-Proline | cytosol | - | AAJKHIPM_01504 or AAJKHIPM_01504 or AAJKHIPM_01778 or AAJKHIPM_00674 | -
FACOAL150(anteiso) | ATP + CoA + fa4 → PPi + AMP + fa4coa | cytosol | 6.2.1.3 | AAJKHIPM_00239 or AAJKHIPM_00244 or AAJKHIPM_01683 or AAJKHIPM_00301 | -
isotetradecanoyl-phosphatidate cytidylyltransferase | CTP + 1,2-diisotetradecanoyl-sn-glycerol 3-phosphate → PPi + H+ + CDP-1,2-diisotetradecanoylglycerol | cytosol | 2.7.7.41 | AAJKHIPM_00233 | -
lactate oxidation | L-Lactate + Ubiquinone-8 → Pyruvate + Ubiquinol-8 | cytosol | 1.1.2.3 | AAJKHIPM_01422 | -
Undecaprenyl-diphospho-N-acetylmuramoyl-(N-acetylglucosamine)- | ATP + NH3 + Undecaprenyl-diphospho-N-acetylmuramoyl-(N-acetylglucosamine)-L-alanyl-D-glutamyl-L-lysyl-D-alanyl-D-alanine → ADP + Phosphate + H+ + Undecaprenyl-diphospho-N-acetylmuramoyl-(N-acetylglucosamine)-L-alanyl-D-glutaminyl-L-lysyl-D-alanyl-D-alanine | cytosol | 6.3.1.2 | AAJKHIPM_01240 or AAJKHIPM_01436 | -
myo-Inositol-1-phosphate synthase | Inositol 1-phosphate ⇌ D-glucose-6-phosphate | cytosol | - | AAJKHIPM_01002 | -
guanylate kinase (GMP:dATP) | H+ + dATP + GMP ⇌ GDP + dADP | cytosol | - | AAJKHIPM_00584 | -
Isomaltose 6-alpha-D-glucanohydrolase | H2O + Brachiose → 2 D-Glucose | cytosol | 3.2.1.10 | AAJKHIPM_01841 | -
CDP-diacylglycerol synthetase (n-C18:0) | CTP + 1,2-dioctadecanoyl-sn-glycerol 3-phosphate → PPi + H+ + CDP-1,2-dioctadecanoylglycerol | cytosol | 2.7.7.41 | AAJKHIPM_00233 | -
murein D,D-carboxypeptidase (murein5p4p) (periplasm) | H2O + two linked disacharide pentapeptide and tetrapeptide murein units (uncrosslinked, middle of chain) ⇌ D-Alanine + two linked disacharide tetrapeptide murein units (uncrosslinked, middle of chain) | cytosol | 3.4.16.4 | AAJKHIPM_00734 | -
murein D,D-carboxypeptidase (murein5px4p) (periplasm) | H2O + two disacharide linked murein units, pentapeptide crosslinked tetrapeptide (A2pm->D-ala) (middle of chain) ⇌ D-Alanine + two disacharide linked murein units, tetrapeptide corsslinked tetrapeptide (A2pm->D-ala) (middle of chain) | cytosol | 3.4.16.4 | AAJKHIPM_00734 | -
murein D,D-endopeptidase (murein4px4p) (periplasm) | H2O + two disacharide linked murein units, tetrapeptide corsslinked tetrapeptide (A2pm->D-ala) (middle of chain) ⇌ two linked disacharide tetrapeptide murein units (uncrosslinked, middle of chain) | cytosol | - | AAJKHIPM_00734 | -
Lysophospholipase L1 (2-acylglycerophosphotidate, n-C14:1) (periplasm) | H2O + 1-tetradec-7-enoyl-sn-glycerol 3-phosphate → 2 H+ + Glycerol-3-phosphate + tetradecenoate | cytosol | 3.1.1.5 | AAJKHIPM_01117 | -
CDP-diacylglycerol synthetase (n-C12:0) | CTP + 1,2-didodecanoyl-sn-glycerol 3-phosphate → PPi + H+ + CDP-1,2-didodecanoylglycerol | cytosol | 2.7.7.41 | AAJKHIPM_00233 | -
Acetyl-CoA:maltose O-acetyltransferase | Acetyl-CoA + Maltose → CoA + Acetyl-maltose | cytosol | 2.3.1.79 | AAJKHIPM_01348 or AAJKHIPM_00710 | -
aminopeptidase | H2O + Ala-Leu → L-Alanine + L-Leucine | cytosol | 3.4.13.18 | AAJKHIPM_01504 or AAJKHIPM_01504 or AAJKHIPM_01778 or AAJKHIPM_00674 | -
FACOAL170(anteiso) | ATP + CoA + fa12 → PPi + AMP + fa12coa | cytosol | 6.2.1.3 | AAJKHIPM_00239 or AAJKHIPM_00244 or AAJKHIPM_01683 or AAJKHIPM_00301 | -
fatty-acid-CoA thioesterase (tetradecenoate) | H2O + Tetradecenoyl-CoA → CoA + 2 H+ + tetradecenoate | cytosol | - | AAJKHIPM_00727 | -
polyphosphate kinase | ATP + Phosphate ⇌ ADP + PPi | cytosol | 2.7.4.1 | AAJKHIPM_01030 | -
Octodecanoyl-ACP:NADP+ oxidoreductase (A-specific) | NADPH + H+ + trans-Octodec-2-enoyl-ACP → NADP + Octodecanoyl-ACP | cytosol | 1.3.1.0 | AAJKHIPM_00897 | -
CDP-diacylglycerol synthetase (n-C16:1) | CTP + 1,2-dihexadec-9-enoyl-sn-glycerol 3-phosphate → PPi + H+ + CDP-1,2-dihexadec-9-enoylglycerol | cytosol | 2.7.7.41 | AAJKHIPM_00233 | -
anteisopentadecanoyl-phosphatidate cytidylyltransferase | CTP + 1,2-dianteisopentadecanoyl-sn-glycerol 3-phosphate → PPi + H+ + CDP-1,2-dianteisopentadecanoylglycerol | cytosol | 2.7.7.41 | AAJKHIPM_00233 | -
Lysophospholipase L2 (2-acylglycerophosphoglycerol, n-C14:1) | H2O + 2-Acyl-sn-glycero-3-phosphoglycerol tetradec-7-enoyl → H+ + Glycerophosphoglycerol + tetradecenoate | cytosol | 3.1.1.5 | AAJKHIPM_01117 | -
1-Deoxy-D-xylulose kinase | ATP + 1-Deoxy-D-xylulose → ADP + H+ + 1-deoxy-D-xylulose5-phosphate | cytosol | 2.7.1.- | AAJKHIPM_00709 | -
Maltodextrin glucosidase (dextrin) | 5 H2O + Dextrin → 6 D-Glucose | cytosol | - | AAJKHIPM_01841 | -
myristoyl-CoA hydrolase | H2O + Myristoyl-CoA → CoA + H+ + Myristic acid | cytosol | 3.1.2.2 | AAJKHIPM_00727 | -
1-octadec-7-enoyl-sn-glycerol 3-phosphate O-acyltransferase (n-C18:1) | H+ + Octadecenoyl-ACP + 1-octadec-11-enoyl-sn-glycerol 3-phosphate → ACP + 1,2-dioctadec-11-enoyl-sn-glycerol 3-phosphate | cytosol | 2.3.1.51 | AAJKHIPM_00973 or AAJKHIPM_01319 | -
CDP-diacylglycerol synthetase (n-C18:1) | CTP + 1,2-dioctadec-11-enoyl-sn-glycerol 3-phosphate → PPi + H+ + CDP-1,2-dioctadec-11-enoylglycerol | cytosol | 2.7.7.41 | AAJKHIPM_00233 | -
anteisoheptadecanoyl-phosphatidate cytidylyltransferase | CTP + 1,2-dianteisoheptadecanoyl-sn-glycerol 3-phosphate → PPi + H+ + CDP-1,2-dianteisoheptadecanoylglycerol | cytosol | 2.7.7.41 | AAJKHIPM_00233 | -
3-Oxooctodecanoyl-ACP:malonyl-[acyl-carrier-protein] C-acyltransferase (decarboxylating) | hexadecanoyl-acp + Malonyl-acyl-carrierprotein- → CO2 + ACP + 3-Oxooctodecanoyl-ACP | cytosol | 2.3.1.0 | AAJKHIPM_00897 | -
3-Hydroxyoctodecanoyl-ACP:NADP+ oxidoreductase | NADPH + H+ + 3-Oxooctodecanoyl-ACP ⇌ NADP + 3-Hydroxyoctodecanoyl-ACP | cytosol | 1.1.1.0 | AAJKHIPM_00897 | -
L-Lactate dehydrogenase (menaquinone) | L-Lactate + Menaquinone 8 → Pyruvate + Menaquinol 8 | cytosol | 1.1.2.3 | AAJKHIPM_01422 | -
Lysophospholipase L2 (2-acylglycerophosphoethanolamine, n-C14:1) | H2O + 2-Acyl-sn-glycero-3-phosphoethanolamine tetradec-7-enoyl → H+ + Glycerophosphoethanolamine + tetradecenoate | cytosol | 3.1.1.5 | AAJKHIPM_01117 | -
FACOAL140(ISO) | ATP + CoA + fa1 → PPi + AMP + fa1coa | cytosol | 6.2.1.3 | AAJKHIPM_00239 or AAJKHIPM_00244 or AAJKHIPM_01683 or AAJKHIPM_00301 | -
CDP-diacylglycerol synthetase (n-C16:0) | CTP + 1,2-dihexadecanoyl-sn-glycerol 3-phosphate → PPi + H+ + CDP-1,2-dihexadecanoylglycerol | cytosol | 2.7.7.41 | AAJKHIPM_00233 | -
FACOAL170(ISO) | ATP + CoA + fa11 → PPi + AMP + fa11coa | cytosol | 6.2.1.3 | AAJKHIPM_00239 or AAJKHIPM_00244 or AAJKHIPM_01683 or AAJKHIPM_00301 | -
Lysophospholipase L1 (2-acylglycerophosphoethanolamine, n-C18:0) (periplasm) | H2O + H+ + L-2-Lysophosphatidylethanolamine → Glycerophosphoethanolamine + ocdca | cytosol | 3.1.1.5 | AAJKHIPM_01117 | -
FACOAL150(ISO) | ATP + CoA + fa3 → PPi + AMP + fa3coa | cytosol | 6.2.1.3 | AAJKHIPM_00239 or AAJKHIPM_00244 or AAJKHIPM_01683 or AAJKHIPM_00301 | -
isopentadecanoyl-phosphatidate cytidylyltransferase | CTP + 1,2-diisopentadecanoyl-sn-glycerol 3-phosphate → PPi + H+ + CDP-1,2-diisopentadecanoylglycerol | cytosol | 2.7.7.41 | AAJKHIPM_00233 | -
Dihydrolipoamide:NAD+ oxidoreductase | NAD + Dihydrolipoamide ⇌ NADH + H+ + Lipoamide | cytosol | 1.8.1.4 | AAJKHIPM_01242 | -
Lysophospholipase L2 (2-acylglycerophosphotidate, n-C14:1) | H2O + 2-tetradec-7-enoyl-sn-glycerol 3-phosphate → 2 H+ + Glycerol-3-phosphate + tetradecenoate | cytosol | 3.1.1.5 | AAJKHIPM_01117 | -
murein D,D-endopeptidase (murein4px4px4p) (periplasm) | H2O + three disacharide linked murein units (tetrapeptide crosslinked tetrapeptide (A2pm->D-ala) & tetrapeptide corsslinked tetrapeptide (A2pm->D-ala)) (middle of chain) ⇌ three disacharide linked murein units (tetrapeptide crosslinked tetrapeptide (A2pm->D-ala), one uncrosslinked tetrapaptide) (middle of chain) | cytosol | - | AAJKHIPM_00734 | -
Undecaprenyl-diphospho-N-acetylmuramoyl-(N-acetylglucosamine)- | ATP + NH3 + Undecaprenyl-diphospho-N-acetylmuramoyl--N-acetylglucosamine-L-ala-D-glu-meso-2-6-diaminopimeloyl-D-ala-D-ala → ADP + Phosphate + H+ + Undecaprenyl-diphospho-N-acetylmuramoyl-(N-acetylglucosamine)-L-alanyl-D-glutaminyl-meso-2,6-diaminopimeloyl-D-alanyl-D-alanine | cytosol | 6.3.1.2 | AAJKHIPM_01240 or AAJKHIPM_01436 | -
hydrogen peroxide reductase (thioredoxin) | H2O2 + trdrd → 2 H2O + trdox | cytosol | 1.11.1.- | AAJKHIPM_01192 | -
Ferredoxin:NADP+ oxidoreductase | NADP + H+ + Reducedferredoxin ⇌ NADPH + Oxidizedferredoxin | cytosol | 1.18.1.2 | AAJKHIPM_01108 | -
4-amino-2-methyl-5-phosphomethylpyrimidine synthetase | H2O + NAD + AIR ⇌ NADH + 2 Formate + 4 H+ + 4-Amino-5-phosphomethyl-2-methylpyrimidine | cytosol | - | AAJKHIPM_01474 | -
isoheptadecanoyl-phosphatidate cytidylyltransferase | CTP + 1,2-diisoheptadecanoyl-sn-glycerol 3-phosphate → PPi + H+ + CDP-1,2-diisoheptadecanoylglycerol | cytosol | 2.7.7.41 | AAJKHIPM_00233 | -
polyphosphate kinase | ATP + PPi + H+ ⇌ ADP + Triphosphate | cytosol | 2.7.4.1 | AAJKHIPM_01030 | -
adenylate kinase (Inorganic triphosphate) | AMP + Triphosphate ⇌ ADP + PPi | cytosol | - | AAJKHIPM_00805 | -
(S)-2-Aceto-2-hydroxybutanoate pyruvate-lyase (carboxylating) | 2-Oxobutyrate + 2-Hydroxyethyl-ThPP ⇌ TPP + 2-Aceto-2-hydroxybutanoate | cytosol | 2.2.1.6 | AAJKHIPM_00935 and AAJKHIPM_00934 | -
rxn04132 | H2O + 5-Hydroxyisourate → CO2 + H+ + (R)-Allantoin | cytosol | - | - | -
rxn04133 | H2O + 5-Hydroxyisourate → CO2 + H+ + Allantoin | cytosol | - | - | -
Allantoin amidohydrolase | H2O + Allantoin ⇌ Allantoate | cytosol | 3.5.2.5 | AAJKHIPM_01773 | -
RXN-13329 | NH3 + Glyoxalate → H2O + Iminoglycine | cytosol | - | - | -
enterobactin Fe(III) binding (spontaneous) | Enterobactin + fe3 → Fe-enterochlin | extracellular | - | - | -
DNA synthesis | 0.516638 dATP + 0.516638 dGTP + 0.516638 dCTP + 0.516638 TTP → DNA + 2.06655 PPi | cytosol | - | AAJKHIPM_00784 or AAJKHIPM_00097 or (AAJKHIPM_00998 and AAJKHIPM_01157 and (AAJKHIPM_00676 or AAJKHIPM_00387 or AAJKHIPM_01596 or AAJKHIPM_00101) and (AAJKHIPM_01443 or AAJKHIPM_01291) and AAJKHIPM_01153 and AAJKHIPM_00580 and AAJKHIPM_00028 and AAJKHIPM_01152 and AAJKHIPM_01156 and AAJKHIPM_00996 and AAJKHIPM_01020) or AAJKHIPM_00632 | -
mRNA synthesis | 0.524959 ATP + 0.647183 GTP + 0.398729 CTP + 0.430787 UTP → mRNA + 2.00166 PPi | cytosol | - | (AAJKHIPM_01756 or AAJKHIPM_01755) and AAJKHIPM_00933 and AAJKHIPM_01315 and AAJKHIPM_00800 and (AAJKHIPM_01756 or AAJKHIPM_01755) and AAJKHIPM_00793 | -
biotin-carboxyl-carrier-protein:carbon-dioxide ligase (ADP-forming) | ATP + H2CO3 + Holo-[carboxylase] → ADP + Phosphate + H+ + Carboxybiotin-carboxyl-carrier protein | cytosol | 6.3.4.14 | (AAJKHIPM_01085 or AAJKHIPM_00899) and (AAJKHIPM_01085 or AAJKHIPM_00899) | -
Acetyl-CoA:carbon-dioxide ligase (ADP-forming) | Acetyl-CoA + Carboxybiotin-carboxyl-carrier protein → Malonyl-CoA + Holo-[carboxylase] | cytosol | 6.4.1.2 | AAJKHIPM_00898 and AAJKHIPM_00898 | -

Genes: AAJKHIPM_00239, AAJKHIPM_00244, AAJKHIPM_01683, AAJKHIPM_00301, AAJKHIPM_01872, AAJKHIPM_01504, AAJKHIPM_01778, AAJKHIPM_00674, AAJKHIPM_01391, AAJKHIPM_01117, AAJKHIPM_01330, AAJKHIPM_00973, AAJKHIPM_01319, AAJKHIPM_00233, AAJKHIPM_01690, AAJKHIPM_01546, AAJKHIPM_01879, AAJKHIPM_01875, AAJKHIPM_01800, AAJKHIPM_01852, AAJKHIPM_01885, AAJKHIPM_01691, AAJKHIPM_00703, AAJKHIPM_00734, AAJKHIPM_00640, AAJKHIPM_00266, AAJKHIPM_01135, AAJKHIPM_01034, AAJKHIPM_01085, AAJKHIPM_00899, AAJKHIPM_00975, AAJKHIPM_00410, AAJKHIPM_01203, AAJKHIPM_00897, AAJKHIPM_01422, AAJKHIPM_01240, AAJKHIPM_01436, AAJKHIPM_01002, AAJKHIPM_00898, AAJKHIPM_00584, AAJKHIPM_01841, AAJKHIPM_01348, AAJKHIPM_00710, AAJKHIPM_01343, AAJKHIPM_00727, AAJKHIPM_01773, AAJKHIPM_01030, AAJKHIPM_00709, AAJKHIPM_01399, AAJKHIPM_00719, AAJKHIPM_00922, AAJKHIPM_01242, AAJKHIPM_01003, AAJKHIPM_01738, AAJKHIPM_00805, AAJKHIPM_01192, AAJKHIPM_01501, AAJKHIPM_01108, AAJKHIPM_01474, AAJKHIPM_00935, AAJKHIPM_00934, AAJKHIPM_00839, AAJKHIPM_01828, AAJKHIPM_00784, AAJKHIPM_00097, AAJKHIPM_00998, AAJKHIPM_01157, AAJKHIPM_00676, AAJKHIPM_00387, AAJKHIPM_01596, AAJKHIPM_00101, AAJKHIPM_01443, AAJKHIPM_01291, AAJKHIPM_01153, AAJKHIPM_00580, AAJKHIPM_00028, AAJKHIPM_01152, AAJKHIPM_01156, AAJKHIPM_00996, AAJKHIPM_01020, AAJKHIPM_00632, AAJKHIPM_00547, AAJKHIPM_00768, AAJKHIPM_01801, AAJKHIPM_01597, AAJKHIPM_00944, AAJKHIPM_00868, AAJKHIPM_00823, AAJKHIPM_00912, AAJKHIPM_00808, AAJKHIPM_00810, AAJKHIPM_00237, AAJKHIPM_00813, AAJKHIPM_01377, AAJKHIPM_00218, AAJKHIPM_00802, AAJKHIPM_00837, AAJKHIPM_00546, AAJKHIPM_00819, AAJKHIPM_00932, AAJKHIPM_01378, AAJKHIPM_00822, AAJKHIPM_00827, AAJKHIPM_01616, AAJKHIPM_00838, AAJKHIPM_00826, AAJKHIPM_01625, AAJKHIPM_01209, AAJKHIPM_01674, AAJKHIPM_00816, AAJKHIPM_01617, AAJKHIPM_01158, AAJKHIPM_01598, AAJKHIPM_01138, AAJKHIPM_00824, AAJKHIPM_01615, AAJKHIPM_00814, AAJKHIPM_01522, AAJKHIPM_00807, AAJKHIPM_00921, AAJKHIPM_00825, AAJKHIPM_00025, AAJKHIPM_00854, AAJKHIPM_00326, AAJKHIPM_00820, AAJKHIPM_00578, AAJKHIPM_00277, AAJKHIPM_00817, AAJKHIPM_00947, AAJKHIPM_00904, AAJKHIPM_00811, AAJKHIPM_00812, AAJKHIPM_01595, AAJKHIPM_00803, AAJKHIPM_00592, AAJKHIPM_01223, AAJKHIPM_00893, AAJKHIPM_00809, AAJKHIPM_00799, AAJKHIPM_00330, AAJKHIPM_00983, AAJKHIPM_00695, AAJKHIPM_00954, AAJKHIPM_00593, AAJKHIPM_01224, AAJKHIPM_00801, AAJKHIPM_00821, AAJKHIPM_00777, AAJKHIPM_00818, AAJKHIPM_00913, AAJKHIPM_00815, AAJKHIPM_00867, AAJKHIPM_00280, AAJKHIPM_00905, AAJKHIPM_01756, AAJKHIPM_01755, AAJKHIPM_00933, AAJKHIPM_01315, AAJKHIPM_00800, AAJKHIPM_00793